AGORA2 Bacteroides nov ERR2221375: Methionine and cysteine metabolism
Organism: Bacteroides nov ERR2221375
15 reactions and 16 genes.

1. Adenosylhomocysteinase (AHC), EC 3.3.1.1
   S-Adenosyl-L-homocysteine + H2O <=> Adenosine + L-homocysteine  (cytosol)
   Genes: ERR2221375.contigs.RAST.CDS.2088
   MetaNetX MNXR578

2. O-Acetyl-L-homoserine acetate-lyase (AHSERL3), EC 2.5.1.49
   O-Acetyl-L-homoserine + Reduced thioredoxin + thiosulfate(2-) <=> Acetate + H+ + L-homocysteine + Sulfite + Oxidized thioredoxin  (cytosol)
   Genes: ERR2221375.contigs.RAST.CDS.4642 or ERR2221375.contigs.RAST.CDS.1134 or ERR2221375.contigs.RAST.CDS.238
   MetaNetX MNXR93985

3. cysteine synthase (Thiosulfate) (CYSS3r), EC 2.5.1.47
   O-Acetyl-L-serine + Reduced thioredoxin + thiosulfate(2-) <=> Acetate + L-cysteine + H+ + Sulfite + Oxidized thioredoxin  (cytosol)
   Genes: ERR2221375.contigs.RAST.CDS.4289 or ERR2221375.contigs.RAST.CDS.570
   MetaNetX MNXR82091

4. Cysteine Desulfhydrase (CYSDS), EC 4.4.1.1
   L-cysteine + H2O => Hydrogen sulfide + Ammonium + Pyruvate  (cytosol)
   Genes: ERR2221375.contigs.RAST.CDS.3841 or ERR2221375.contigs.RAST.CDS.3154
   MetaNetX MNXR82085

5. O-acetylhomoserine (thiol)-lyase (AHSERL2), EC 2.5.1.49
   O-Acetyl-L-homoserine + Hydrogen sulfide => Acetate + H+ + L-homocysteine  (cytosol)
   Genes: ERR2221375.contigs.RAST.CDS.4642 or ERR2221375.contigs.RAST.CDS.1134 or ERR2221375.contigs.RAST.CDS.238
   MetaNetX MNXR30666

6. 5-MethyltetrahydrofolateL-homocysteine S-methyltransferase (METSr), EC 2.1.1.13
   5-Methyltetrahydrofolate + L-homocysteine <=> H+ + L-methionine + 5,6,7,8-Tetrahydrofolate  (cytosol)
   Genes: ERR2221375.contigs.RAST.CDS.4853 or ERR2221375.contigs.RAST.CDS.4794
   MetaNetX MNXR3495

7. Methionine Adenosyltransferase (METAT), EC 2.5.1.6
   ATP + H2O + L-methionine => S-Adenosyl-L-methionine + phosphate + Diphosphate  (cytosol)
   Genes: ERR2221375.contigs.RAST.CDS.801
   Rhea 21083; KEGG R00177; MetaNetX MNXR101407

8. L-methionine-S-oxide reductase, reversible (METSOXR1r), EC 1.8.4.13, 1.8.4.14
   L-Methionine Sulfoxide + Reduced thioredoxin <=> H2O + L-methionine + Oxidized thioredoxin  (cytosol)
   Genes: ERR2221375.contigs.RAST.CDS.650
   MetaNetX MNXR83306

9. cysteine synthase (CYSS), EC 2.5.1.47
   O-Acetyl-L-serine + Hydrogen sulfide => Acetate + L-cysteine + H+  (cytosol)
   Genes: ERR2221375.contigs.RAST.CDS.4289 or ERR2221375.contigs.RAST.CDS.570
   MetaNetX MNXR30965

10. O-succinylhomoserine lyase (H2S), irreversible (SHSL2), EC 4.2.99.9
   Hydrogen sulfide + O-Succinyl-L-homoserine => H+ + L-homocysteine + Succinate  (cytosol)
   Genes: ERR2221375.contigs.RAST.CDS.238 or ERR2221375.contigs.RAST.CDS.4642 or ERR2221375.contigs.RAST.CDS.1134
   MetaNetX MNXR32404

11. S-adenosylhomocysteine nucleosidase reversible (AHCYSNS_r), EC 3.2.2.9
   S-Adenosyl-L-homocysteine + H2O <=> Adenine + S-Ribosyl-L-homocysteine  (cytosol)
   Genes: ERR2221375.contigs.RAST.CDS.3446 and ERR2221375.contigs.RAST.CDS.3446
   MetaNetX MNXR579

12. cystathionine b-lyase (CYSTL), EC 4.4.1.8
   L-cystathionine + H2O => L-homocysteine + Ammonium + Pyruvate  (cytosol)
   Genes: ERR2221375.contigs.RAST.CDS.3841 or ERR2221375.contigs.RAST.CDS.3154
   MetaNetX MNXR93712

13. homoserine O-succinyltransferase (HSST), EC 2.3.1.46
   L-homoserine + Succinyl-CoA => CoA + O-Succinyl-L-homoserine  (cytosol)
   Genes: ERR2221375.contigs.RAST.CDS.258
   MetaNetX MNXR3051

14. Serine acetyltransferase (EC 2.3.1.30) (SERATi)
   Acetyl-CoA + L-serine => O-Acetyl-L-serine + CoA  (cytosol)
   Genes: ERR2221375.contigs.RAST.CDS.770
   MetaNetX MNXR4808

15. L-Serine Ammonia-Lyase Ec:4.3.1.17 (r0060)
   L-serine => Ammonium + Pyruvate  (cytosol)
   Genes: ERR2221375.contigs.RAST.CDS.4597 and ERR2221375.contigs.RAST.CDS.4597
   MetaNetX MNXR84190